2576376.3 (emmamglass/PATHGENN): Fructose and mannose metabolism
Organism: Streptococcus sp. 1643
8 reactions and 15 genes.
The model file names no subsystems; reactions are grouped by the subsystem or pathway that their identifiers have in BiGG, VMH, KEGG or MetaCyc, so a group may be only a fragment of its pathway.
Identifiers like dat:HRM2_08670 are KEGG genes, often of other species, which seem to stand in for this genome's matching genes.

1. Protein-N(pai)-phosphohistidine:sugar N(pai)-phosphotransferase, EC 2.7.1.69
   D-Mannitol + Protein N-pros-phosphohistidine ⇌ 1-O-phosphonato-D-mannitol + Protein histidine  (cytosol)
   Genes: dat:HRM2_08670

2. Protein-N(pai)-phosphohistidine:sugar N(pai)-phosphotransferase, EC 2.7.1.69
   beta-D-Mannose + Protein N-pros-phosphohistidine ⇌ D-mannose-6-phosphate + Protein histidine  (cytosol)
   Genes: ssb:SSUBM407_0391 or sor:SOR_0058 or lzh:D1B17_12095 or sor:SOR_0060 or stv:V470_01005 or stv:V470_01000 or sor:SOR_0059 or strn:SNAG_0289

3. D-mannose-6-phosphate aldose-ketose-isomerase, EC 5.3.1.8
   D-mannose-6-phosphate ⇌ 6-O-phosphonato-beta-D-fructofuranose  (cytosol)
   Genes: stv:V470_06745

4. ATP:D-fructose 6-phosphotransferase, EC 2.7.1.1, 2.7.1.4
   ATP + D-Fructose ⇌ ADP + H+ + 6-O-phosphonato-beta-D-fructofuranose  (cytosol)
   Genes: stv:V470_07495

5. Protein-N(pai)-phosphohistidine:sugar N(pai)-phosphotransferase, EC 2.7.1.69
   D-Fructose + Protein N-pros-phosphohistidine ⇌ D-fructose-1-phosphate + Protein histidine  (cytosol)
   Genes: sor:SOR_1309

6. Fructose-1-Phosphate Kinase, EC 2.7.1.56
   D-fructose-1-phosphate + ATP ⇌ D-fructose-1,6-bisphosphate + ADP + H+  (cytosol)
   Genes: sor:SOR_1310

7. D-Fructose 1-phosphate D-glyceraldehyde-3-phosphate-lyase, EC 4.1.2.13
   D-fructose-1-phosphate ⇌ D-Glyceraldehyde + Glycerone-phosphate  (cytosol)
   Genes: sor:SOR_1434

8. Mannose-1-Phosphate Guanylyltransferase, EC 2.7.7.13
   D-Mannose1-phosphate + GTP → PPi + GDP-mannose  (cytosol)
   Genes: ful:C4N20_04100